# Cardiolipin Biosynthesis CL(14:0/18:2(9Z,11Z)/20:0/i-22:0) (PW202732)

Organism: Homo sapiens
Category: Metabolic

## Description
Cardiolipin (CL) is an important component of the inner mitochondrial membrane where it constitutes about 20% of the total lipid composition. It is essential for the optimal function of numerous enzymes that are involved in mitochondrial energy metabolism (Wikipedia). Cardiolipin biosynthesis occurs mainly in the mitochondria, but there also exists an alternative synthesis route for CDP-diacylglycerol that takes place in the endoplasmic reticulum. This second route may supplement this pathway. All membrane-localized enzymes are coloured dark green in the image. First, dihydroxyacetone phosphate (or glycerone phosphate) from glycolysis is used by the cytosolic enzyme glycerol-3-phosphate dehydrogenase [NAD(+)] to synthesize sn-glycerol 3-phosphate. Second, the mitochondrial outer membrane enzyme glycerol-3-phosphate acyltransferase esterifies an acyl-group to the sn-1 position of sn-glycerol 3-phosphate to form 1-acyl-sn-glycerol 3-phosphate (lysophosphatidic acid or LPA). Third, the enzyme 1-acyl-sn-glycerol-3-phosphate acyltransferase converts LPA into phosphatidic acid (PA or 1,2-diacyl-sn-glycerol 3-phosphate) by esterifying an acyl-group to the sn-2 position of the glycerol backbone. PA is then transferred to the inner mitochondrial membrane to continue cardiolipin synthesis. Fourth, magnesium-dependent phosphatidate cytidylyltransferase catalyzes the conversion of PA into CDP-diacylglycerol. Fifth, CDP-diacylglycerol--glycerol-3-phosphate 3-phosphatidyltransferase synthesizes phosphatidylglycerophosphate (PGP). Sixth, phosphatidylglycerophosphatase and protein-tyrosine phosphatase dephosphorylates PGP to form phosphatidylglycerol (PG). Last, cardiolipin synthase catalyzes the synthesis of cardiolipin by transferring a phosphatidyl group from a second CDP-diacylglycerol to PG. It requires a divalent metal cation cofactor.

## References
PMID 16678169, PMID 21173190, PMID 22409430, PMID 16460752